EMBL GEMs Collinsella ihuae GD8: Membrane Metabolism
Organism: Collinsella ihuae GD8
9 reactions.
The model file names no subsystems; reactions are grouped by the subsystem or pathway that their identifiers have in BiGG, VMH, KEGG or MetaCyc, so a group may be only a fragment of its pathway.

1. FASm220
   3 H+ + (S)-Methylmalonyl-CoA + 2 NADPH + Arachidic acid => CO2 + CoA + H2O + 2 NADP+ + Methyl behenic acid  (cytosol)

2. FASm240
   3 H+ + (S)-Methylmalonyl-CoA + 2 NADPH + Methyl behenic acid => CO2 + CoA + H2O + 2 NADP+ + Dimethyl lignoceric acid  (cytosol)

3. FASm260
   3 H+ + (S)-Methylmalonyl-CoA + 2 NADPH + Dimethyl lignoceric acid => CO2 + CoA + H2O + 2 NADP+ + Tri-methyl hexacosanoate  (cytosol)

4. FASm280
   3 H+ + (S)-Methylmalonyl-CoA + 2 NADPH + Tri-methyl hexacosanoate => CO2 + CoA + H2O + 2 NADP+ + Tetra-methyl octacosanoate  (cytosol)

5. PDIMAS
   2 H+ + 2 Tetra-methyl octacosanoate + Phthiocerol A => 2 H2O + Phthiocerol dimycocerosate A (Mtb)  (cytosol)

6. PREPTHS
   14 H+ + 2 Malonyl-CoA + 2 (S)-Methylmalonyl-CoA + 10 NADPH + Eicosanoyl-ACP (n-C20:0) => 2 CO2 + 4 CoA + 5 H2O + 10 NADP+ + Phthiocerol precursor bound ACP  (cytosol)

7. PREPHACPH
   H2O + Phthiocerol precursor bound ACP => Acyl carrier protein + H+ + Phthiocerol precursor  (cytosol)

8. PHTHDLS
   H+ + Phthiocerol precursor => CO2 + Phthiodolone  (cytosol)

9. PHTHS
   S-Adenosyl-L-methionine + NADPH + Phthiodolone => S-Adenosyl-L-homocysteine + NADP+ + Phthiocerol A  (cytosol)